One subsystem of Nostoc-punctiforme (paromita98/RECONSTRUCTION-OF-GENOME-SCALE-METABOLIC-MODEL), a genome-scale metabolic model of Nostoc punctiforme: 3 reactions and 2 genes.

reaction | equation | compartment | EC | gene rule | PMID
S-Adenosyl-L-methionine:8-amino-7-oxononanoate aminotransferase | S-Adenosyl-L-methionine + 8-Amino-7-oxononanoate ⇌ 7-8-Diaminononanoate + S-Adenosyl-4-methylthio-2-oxobutanoate | cytosol | 2.6.1.62 | - | -
7,8-Diaminononanoate:carbon-dioxide cyclo-ligase | CO2 + ATP + 7-8-Diaminononanoate → Phosphate + 3 H+ + ADP + Dethiobiotin | cytosol | 6.3.3.3 | NC_010628_1_2937330_2936716 | -
Dethiobiotin:sulfur sulfurtransferase | 2 S-Adenosyl-L-methionine + S + Dethiobiotin + 2 Reducedferredoxin → 2 L-Methionine + 2 Oxidizedferredoxin + 2 5'-Deoxyadenosine + BIOT | cytosol | 2.8.1.6 | NC_010628_1_7086226_7085252 | -

Genes: NC_010628_1_2937330_2936716, NC_010628_1_7086226_7085252

Subsystem: biotin biosynthesis from 8-amino-7-oxononanoate I